Citrate cycle (TCA cycle) in Bacteroides intestinalis
Subsystem of 329854.0 (lanl/friendlyNets), a genome-scale metabolic model of Bacteroides intestinalis. It holds 9 reactions and 13 genes.
The model file names no subsystems; reactions are grouped by the subsystem or pathway that their identifiers have in BiGG, VMH, KEGG or MetaCyc, so a group may be only a fragment of its pathway.

1. Pyruvate:carbon-dioxide ligase (ADP-forming) (rxn00250_c0), EC 6.4.1.1
   H2CO3 + ATP + Pyruvate => ADP + Phosphate + Oxaloacetate + H+  (cytosol)
   Genes: UCB39177.1

2. (S)-malate:NAD+ oxidoreductase (rxn00248_c0), EC 1.1.1.299, 1.1.1.37
   L-Malate + NAD <=> NADH + Oxaloacetate + H+  (cytosol)
   Genes: UCB40254.1 or UCB40058.1

3. acetyl-CoA:oxaloacetate C-acetyltransferase (thioester-hydrolysing) (rxn00256_c0), EC 2.3.3.1, 2.3.3.16, 2.3.3.3
   H2O + Acetyl-CoA + Oxaloacetate => CoA + H+ + Citrate  (cytosol)
   Genes: UCB39865.1

4. citrate hydro-lyase (cis-aconitate-forming) (rxn00974_c0), EC 4.2.1.3, 4.2.1.4
   Citrate <=> H2O + cis-Aconitate  (cytosol)
   Genes: UCB39867.1

5. isocitrate hydro-lyase (cis-aconitate-forming) (rxn01388_c0), EC 4.2.1.3
   Isocitrate <=> cis-Aconitate + H2O  (cytosol)
   Genes: UCB39867.1

6. (S)-malate hydro-lyase (fumarate-forming) (rxn00799_c0), EC 4.2.1.2
   L-Malate <=> H2O + Fumarate  (cytosol)
   Genes: UCB41517.1

7. Isocitrate:NADP+ oxidoreductase (decarboxylating) (rxn01387_c0), EC 1.1.1.42
   Isocitrate + NADP <=> NADPH + H+ + Oxalosuccinate  (cytosol)
   Genes: UCB39866.1

8. oxalosuccinate carboxy-lyase (2-oxoglutarate-forming) (rxn00199_c0), EC 1.1.1.42, 4.1.1.-
   Oxalosuccinate + H+ => 2-Oxoglutarate + CO2  (cytosol)
   Genes: UCB39866.1

9. 2-oxoglutarate:ferredoxin oxidoreductase (decarboxylating) (rxn14048_c0), EC 1.2.7.3
   CoA + 2-Oxoglutarate + 2 Oxidizedferredoxin => CO2 + H+ + Succinyl-CoA + 2 Reducedferredoxin  (cytosol)
   Genes: UCB39364.1 or UCB39366.1 or UCB41091.1 or UCB41092.1 or UCB39365.1 or UCB39367.1 or UCB41092.1